One subsystem of filtered-Reactions.tbl (DriesClose/Validation-PaRMMoSaHN), a genome-scale metabolic model of an organism or community that the file does not name: 8 reactions and 7 genes.

1. Acetyl-CoA:acetyl-CoA C-acetyltransferase, EC 2.3.1.16, 2.3.1.9
   2 Acetyl-CoA ⇌ CoA + Acetoacetyl-CoA  (cytosol)
   Genes: MAHDIM_08525 or MAHDIM_10125

2. acetyl-CoA:acetoacetyl-CoA C-acetyltransferase (thioester-hydrolysing, carboxymethyl-forming), EC 2.3.3.10, 4.1.3.5
   H2O + Acetyl-CoA + Acetoacetyl-CoA → H+ + CoA + HMG-CoA  (cytosol)
   Genes: MAHDIM_08530

3. (R)-Mevalonate:NADP+ oxidoreductase (CoA acylating), EC 1.1.1.34
   2 H+ + 2 NADPH + HMG-CoA → 2 NADP + CoA + Mevalonic acid  (cytosol)
   Genes: MAHDIM_08520

4. ATP:(R)-mevalonate 5-phosphotransferase, EC 2.7.1.36
   ATP + Mevalonic acid → H+ + ADP + 5-phosphomevalonate  (cytosol)
   Genes: MAHDIM_02650

5. ATP:(R)-5-diphosphomevalonate carboxy-lyase (adding ATP; isopentenyl-diphosphate-forming), EC 4.1.1.33
   ATP + 5-diphosphomevalonate → Phosphate + CO2 + ADP + Isopentenyldiphosphate  (cytosol)
   Genes: MAHDIM_02655

6. Isopentenyl-diphosphate delta3-delta2-isomerase, EC 5.3.3.2
   Isopentenyldiphosphate ⇌ DMAPP  (cytosol)
   Genes: MAHDIM_02665

7. butanoyl-CoA:acetyl-CoA C-butanoyltransferase, EC 2.3.1.9, 2.3.1.16
   Acetyl-CoA + Butyryl-CoA ⇌ CoA + 3-Oxohexanoyl-CoA  (cytosol)
   Genes: MAHDIM_08525 or MAHDIM_10125

8. Isopentenyl phosphate isomerase, EC 5.3.3.2
   Isopentenyl phosphate ⇌ DMAP  (cytosol)
   Genes: MAHDIM_02665

Genes: MAHDIM_08525, MAHDIM_10125, MAHDIM_02655, MAHDIM_02665, MAHDIM_08530, MAHDIM_08520, MAHDIM_02650

Subsystem: isoprene biosynthesis II (engineered)